Cardiolipin Biosynthesis CL(18:1(9Z)/18:1(11Z)/22:5(7Z,10Z,13Z,16Z,19Z)/18:1(9Z)) (SMP0079223, PW080239)

Organism: Bos taurus
Category: Metabolic

Summary:
Cardiolipin (CL) is an important component of the inner mitochondrial membrane where it constitutes about 20% of the total lipid composition. It is essential for the optimal function of numerous enzymes that are involved in mitochondrial energy metabolism. (Wikipedia) Cardiolipin biosynthesis occurs mainly in the mitochondria, but there also exists an alternative synthesis route for CDP-diacylglycerol that takes place in the endoplasmic reticulum. This second route may supplement this pathway. All membrane-localized enzymes are coloured dark green in the image. First, dihydroxyacetone phosphate (or glycerone phosphate) from glycolysis is used by the cytosolic enzyme glycerol-3-phosphate dehydrogenase [NAD(+)] to synthesize sn-glycerol 3-phosphate. Second, the mitochondrial outer membrane enzyme glycerol-3-phosphate acyltransferase esterifies an acyl-group to the sn-1 position of sn-glycerol 3-phosphate to form 1-acyl-sn-glycerol 3-phosphate (lysophosphatidic acid or LPA). Third, the enzyme 1-acyl-sn-glycerol-3-phosphate acyltransferase converts LPA into phosphatidic acid (PA or 1,2-diacyl-sn-glycerol 3-phosphate) by esterifying an acyl-group to the sn-2 position of the glycerol backbone. PA is then transferred to the inner mitochondrial membrane to continue cardiolipin synthesis. Fourth, magnesium-dependent phosphatidate cytidylyltransferase catalyzes the conversion of PA into CDP-diacylglycerol. Fifth, CDP-diacylglycerol--glycerol-3-phosphate 3-phosphatidyltransferase synthesizes phosphatidylglycerophosphate (PGP). Sixth, phosphatidylglycerophosphatase and protein-tyrosine phosphatase dephosphorylates PGP to form phosphatidylglycerol (PG). Last, cardiolipin synthase catalyzes the synthesis of cardiolipin by transferring a phosphatidyl group from a second CDP-diacylglycerol to PG. It requires a divalent metal cation cofactor.

Proteins:
Glycerol-3-phosphate dehydrogenase [NAD(+)], cytoplasmic (GPD1, Q5EA88); Phosphatidate cytidylyltransferase 2 (CDS2, A0JNC1); Dihydroxyacetone phosphate acyltransferase (GNPAT, A4IF87); CDP-diacylglycerol--glycerol-3-phosphate 3-phosphatidyltransferase, mitochondrial (PGS1, Q2KJ28); CRLS1 protein (CRLS1, A5PJS7); Protein tyrosine phosphatase, mitochondrial 1 (PTPMT1, Q2NKZ7); 1-acyl-sn-glycerol-3-phosphate acyltransferase delta (AGPAT4, Q5E9R2)

Metabolites:
CDP-DG(18:1(9Z)/18:1(11Z)); CDP-DG(22:5(7Z,10Z,13Z,16Z,19Z)/18:1(9Z)); CL(18:1(9Z)/18:1(11Z)/22:5(7Z,10Z,13Z,16Z,19Z)/18:1(9Z)); Coenzyme A; Cytidine monophosphate; Cytidine triphosphate; Dihydroxyacetone phosphate; Glycerol 3-phosphate; Hydrogen Ion; LPA(18:1(9Z)/0:0); NAD; NADH; Oleoyl-CoA; PA(18:1(9Z)/18:1(11Z)); PG(18:1(9Z)/18:1(11Z)); PGP(18:1(9Z)/18:1(11Z)); Phosphate; Pyrophosphate; Water; cis-Vaccenoyl-CoA

Reactions and transport:
1. NADH + Dihydroxyacetone phosphate + Hydrogen Ion => NAD + Glycerol 3-phosphate; catalysed by Glycerol-3-phosphate dehydrogenase [NAD(+)], cytoplasmic (GPD1)
2. Oleoyl-CoA + Glycerol 3-phosphate => Coenzyme A + LPA(18:1(9Z)/0:0); catalysed by Dihydroxyacetone phosphate acyltransferase (GNPAT)
3. LPA(18:1(9Z)/0:0) + cis-Vaccenoyl-CoA => Coenzyme A + PA(18:1(9Z)/18:1(11Z)); catalysed by 1-acyl-sn-glycerol-3-phosphate acyltransferase delta (AGPAT4)
4. Transport: PA(18:1(9Z)/18:1(11Z)) [Mitochondrial Outer Membrane] => PA(18:1(9Z)/18:1(11Z)) [Mitochondrial Inner Membrane]
5. Cytidine triphosphate + PA(18:1(9Z)/18:1(11Z)) => CDP-DG(18:1(9Z)/18:1(11Z)) + Pyrophosphate; catalysed by Phosphatidate cytidylyltransferase 2 (CDS2); EC 2.7.7.41
6. CDP-DG(18:1(9Z)/18:1(11Z)) + Glycerol 3-phosphate => Cytidine monophosphate + PGP(18:1(9Z)/18:1(11Z)); catalysed by CDP-diacylglycerol--glycerol-3-phosphate 3-phosphatidyltransferase, mitochondrial (PGS1); EC 2.7.8.5
7. Water + PGP(18:1(9Z)/18:1(11Z)) => PG(18:1(9Z)/18:1(11Z)) + Phosphate; catalysed by Protein tyrosine phosphatase, mitochondrial 1 (PTPMT1)
8. CDP-DG(22:5(7Z,10Z,13Z,16Z,19Z)/18:1(9Z)) + PG(18:1(9Z)/18:1(11Z)) => Cytidine monophosphate + CL(18:1(9Z)/18:1(11Z)/22:5(7Z,10Z,13Z,16Z,19Z)/18:1(9Z)); catalysed by CRLS1 protein (CRLS1)

Linked pathways:
Glycolysis via Dihydroxyacetone phosphate